A KEGG organism pathway
Organism: Enterococcus gilvus (Prokaryotes > Bacteria > Bacilli > Enterococcus) (part 2 of 2)
Genes are placed on KEGG's reference pathway by orthology. The organism may not use every step.

[Further reactions]
- Pyruvate <=> Acetyl-CoA. Pyruvate + CoA + NAD+ <=> Acetyl-CoA + CO2 + NADH + H+ (R00209, EC 1.2.1.104). Catalysed by pyruvate dehydrogenase E1 component subunit alpha: pdhA (EGCR1_05890); pyruvate dehydrogenase E1 component subunit beta: EGCR1_05885; dihydrolipoyl dehydrogenase: lpdA (EGCR1_05875), lpdA (EGCR1_13000), lpdA (EGCR1_17670); pyruvate dehydrogenase E2 component (dihydrolipoyllysine-residue acetyltransferase): EGCR1_05880, EGCR1_12995, EGCR1_17685.
- Pyruvate <=> Acetyl-CoA. Acetyl-CoA + Formate <=> CoA + Pyruvate (R00212, EC 2.3.1.54). Catalysed by formate C-acetyltransferase: pflB (EGCR1_01055), pflB (EGCR1_04290).
- Succinate semialdehyde <=> Succinate. Succinate semialdehyde + NAD+ + H2O <=> Succinate + NADH + H+ (R00713, EC 1.2.1.16). Catalysed by succinate-semialdehyde dehydrogenase / glutarate-semialdehyde dehydrogenase: EGCR1_07220, EGCR1_10325.
- Succinate semialdehyde <=> Succinate. Succinate semialdehyde + NADP+ + H2O <=> Succinate + NADPH + H+ (R00714, EC 1.2.1.16, 1.2.1.79). Catalysed by succinate-semialdehyde dehydrogenase / glutarate-semialdehyde dehydrogenase: EGCR1_07220, EGCR1_10325.
- L-Glutamate <=> L-Glutamine. 2 L-Glutamate + NADP+ <=> L-Glutamine + 2-Oxoglutarate + NADPH + H+ (R00114, EC 1.4.1.13). Catalysed by glutamate synthase (NADPH) large chain: EGCR1_08225; glutamate synthase (NADPH) small chain: gltA, EGCR1_08220.
- 2-Oxoglutarate <=> Succinyl-CoA. 2-Oxoglutarate + CoA + NAD+ <=> Succinyl-CoA + CO2 + NADH + H+ (R08549, EC 1.2.1.105). Catalysed by dihydrolipoyl dehydrogenase: lpdA.
- L-Glutamate <=> 4-Aminobutanoate. L-Glutamate <=> 4-Aminobutanoate + CO2 (R00261, EC 4.1.1.15). Catalysed by glutamate decarboxylase: EGCR1_15695, EGCR1_16575.
- 3-Phospho-D-glycerate <=> 3-Phosphonooxypyruvate. 3-Phospho-D-glycerate + NAD+ <=> 3-Phosphonooxypyruvate + NADH + H+ (R01513, EC 1.1.1.95). Catalysed by D-3-phosphoglycerate dehydrogenase / 2-oxoglutarate reductase: EGCR1_12795, EGCR1_13855, EGCR1_14390.
- D-Fructose 6-phosphate <=> D-Erythrose 4-phosphate. D-Fructose 6-phosphate + Orthophosphate <=> Acetyl phosphate + D-Erythrose 4-phosphate + H2O (R00761, EC 4.1.2.22). Catalysed by xylulose-5-phosphate/fructose-6-phosphate phosphoketolase: EGCR1_03300.
- D-Ribose 5-phosphate <=> 5-Phospho-alpha-D-ribose 1-diphosphate. ATP + D-Ribose 5-phosphate <=> AMP + 5-Phospho-alpha-D-ribose 1-diphosphate (R01049, EC 2.7.6.1). Catalysed by ribose-phosphate pyrophosphokinase: EGCR1_02205, EGCR1_13325.
- D-Lysine <=> 6-Amino-2-oxohexanoate. D-Lysine + 2-Oxo acid <=> 6-Amino-2-oxohexanoate + D-Amino acid (R02851, EC 2.6.1.21). Catalysed by D-alanine transaminase: dat (EGCR1_02425).
- L-Serine <=> O-Acetyl-L-serine. L-Serine + Acetyl-CoA <=> O-Acetyl-L-serine + CoA (R00586, EC 2.3.1.30). Catalysed by serine O-acetyltransferase: cysE (EGCR1_13205).
- Hydrogen sulfide + O-Acetyl-L-serine <=> Acetate + L-Cysteine. O-Acetyl-L-serine + Hydrogen sulfide <=> L-Cysteine + Acetate (R00897, EC 2.5.1.47). Catalysed by cysteine synthase: cysK (EGCR1_06020), EGCR1_11660.
- L-Serine <=> 5,10-Methylenetetrahydromethanopterin. L-Serine + 5,6,7,8-Tetrahydromethanopterin <=> 5,10-Methylenetetrahydromethanopterin + Glycine + H2O (R09099, EC 2.1.2.1). Catalysed by glycine hydroxymethyltransferase: EGCR1_08615.
- 2-Phospho-D-glycerate <=> 3-Phospho-D-glycerate (R01518, EC 5.4.2.11). Catalysed by 2,3-bisphosphoglycerate-dependent phosphoglycerate mutase: EGCR1_06145, EGCR1_13435.
- alpha-D-Glucose 6-phosphate <=> beta-D-Fructose 6-phosphate (R02740, EC 5.3.1.9). Catalysed by glucose-6-phosphate isomerase: EGCR1_06620; glucose-6-phosphate isomerase, archaeal: EGCR1_09900, EGCR1_09915.
- 2,3-Dihydroxytoluene <=> 2-Hydroxy-6-keto-2,4-heptadienoate. 2,3-Dihydroxytoluene + Oxygen <=> 2-Hydroxy-6-keto-2,4-heptadienoate (R04089, EC 1.13.11.2). Catalysed by catechol 2,3-dioxygenase: EGCR1_08680, EGCR1_11625.
- D-Gluconic acid <=> 6-Phospho-D-gluconate. ATP + D-Gluconic acid <=> ADP + 6-Phospho-D-gluconate (R01737, EC 2.7.1.12). Catalysed by gluconokinase: EGCR1_03700.
- L-Aspartate 4-semialdehyde <=> (2S,4S)-4-Hydroxy-2,3,4,5-tetrahydrodipicolinate. L-Aspartate 4-semialdehyde + Pyruvate <=> (2S,4S)-4-Hydroxy-2,3,4,5-tetrahydrodipicolinate + H2O (R10147, EC 4.3.3.7). Catalysed by 4-hydroxy-tetrahydrodipicolinate synthase: EGCR1_14020, dapA (EGCR1_15050).
- (S)-Allantoin <=> Allantoate. (S)-Allantoin + H2O <=> Allantoate (R02425, EC 3.5.2.5). Catalysed by allantoinase: EGCR1_17870.
- Ammonia <=> L-Glutamine. ATP + L-Glutamate + Ammonia <=> ADP + Orthophosphate + L-Glutamine (R00253, EC 6.3.1.2). Catalysed by glutamine synthetase: glnA (EGCR1_03390).
- (S)-Ureidoglycolate <=> Oxalureate. (S)-Ureidoglycolate + NAD+ <=> Oxalureate + NADH + H+ (R02935, EC 1.1.1.350). Catalysed by ureidoglycolate dehydrogenase (NAD+): allD (EGCR1_17800), allD (EGCR1_17820).
- (S)-Ureidoglycolate <=> Oxalureate. (S)-Ureidoglycolate + NADP+ <=> Oxalureate + NADPH + H+ (R02936, EC 1.1.1.154). Catalysed by ureidoglycolate dehydrogenase (NAD+): allD.
- Allantoate <=> (S)-Ureidoglycine. Allantoate + H2O <=> (S)-Ureidoglycine + Ammonia + CO2 (R02423, EC 3.5.3.9). Catalysed by allantoate deiminase: allC (EGCR1_17810).
- (S)-Ureidoglycine <=> (S)-Ureidoglycolate. (S)-Ureidoglycine + H2O <=> (S)-Ureidoglycolate + Ammonia (R05554, EC 3.5.3.26). Catalysed by (S)-ureidoglycine aminohydrolase: EGCR1_17815.
- Acrylic acid <=> Acrylamide. Acrylic acid + Ammonia <=> Acrylamide + H2O (R05551, EC 3.5.1.4). Catalysed by amidase: EGCR1_03455.
- 3'-Phosphoadenylyl sulfate <=> Adenylyl sulfate. 3'-Phosphoadenylyl sulfate + H2O <=> Adenylyl sulfate + Orthophosphate (R00508, EC 3.1.3.7). Catalysed by bifunctional oligoribonuclease and PAP phosphatase NrnA: EGCR1_01095.
- Thiosulfate <=> Sulfite. Thiosulfate + Cyanide ion <=> Sulfite + Thiocyanate (R01931, EC 2.8.1.1). Catalysed by thiosulfate/3-mercaptopyruvate sulfurtransferase: EGCR1_11295, EGCR1_18795.
- Carbamoyl phosphate <=> Ammonia + CO2. ATP + Ammonia + HCO3- <=> ADP + Carbamoyl phosphate + H2O (R00150, EC 2.7.2.2). Catalysed by carbamate kinase: arcC (EGCR1_00445), arcC (EGCR1_16250), arcC (EGCR1_17840).
- D-Glucose 1-phosphate <=> UDP-glucose. UTP + D-Glucose 1-phosphate <=> Diphosphate + UDP-glucose (R00289, EC 2.7.7.9). Catalysed by UTP--glucose-1-phosphate uridylyltransferase: galU (EGCR1_01765).
- Ethanol <=> Acetaldehyde. Ethanol + NAD+ <=> Acetaldehyde + NADH + H+ (R00754, EC 1.1.1.1). Catalysed by acetaldehyde dehydrogenase / alcohol dehydrogenase: EGCR1_13935, EGCR1_13950, EGCR1_18025.
- D-Fructose 1-phosphate <=> Glycerone phosphate. D-Fructose 1-phosphate <=> Glycerone phosphate + D-Glyceraldehyde (R02568, EC 4.1.2.13). Catalysed by fructose-bisphosphate aldolase, class II: EGCR1_00575, EGCR1_03185, EGCR1_03660, EGCR1_11265, EGCR1_11335, EGCR1_11340, EGCR1_15415, EGCR1_15895.
- alpha-D-Glucose <=> beta-D-Glucose (R01602, EC 5.1.3.3). Catalysed by aldose 1-epimerase: EGCR1_14110.
- beta-D-Glucose <=> beta-D-Glucose 6-phosphate. ATP + beta-D-Glucose <=> ADP + beta-D-Glucose 6-phosphate (R01600, EC 2.7.1.2). Catalysed by glucokinase: EGCR1_07645.
- alpha-D-Glucose <=> alpha-D-Glucose 6-phosphate. ATP + alpha-D-Glucose <=> ADP + alpha-D-Glucose 6-phosphate (R01786, EC 2.7.1.2). Catalysed by glucokinase: EGCR1_07645.
- D-Glucose 1-phosphate <=> alpha-D-Glucose 6-phosphate (R00959, EC 5.4.2.2). Catalysed by phosphoglucomutase: EGCR1_01870.
- Butanal <=> Butanoyl-CoA. Butanal + CoA + NAD+ <=> Butanoyl-CoA + NADH + H+ (R01172, EC 1.2.1.10). Catalysed by acetaldehyde dehydrogenase (acetylating): EGCR1_04790; acetaldehyde dehydrogenase / alcohol dehydrogenase: EGCR1_13935, EGCR1_13950, EGCR1_18025.
- myo-Inositol <=> 2,4,6/3,5-Pentahydroxycyclohexanone. myo-Inositol + NAD+ <=> 2,4,6/3,5-Pentahydroxycyclohexanone + NADH + H+ (R01183, EC 1.1.1.18). Catalysed by myo-inositol 2-dehydrogenase / D-chiro-inositol 1-dehydrogenase: EGCR1_01015.
- Benzoyl phosphate <=> Benzoate. Benzoyl phosphate + H2O <=> Benzoate + Orthophosphate (R01421, EC 3.6.1.7). Catalysed by acylphosphatase: EGCR1_02075.
- L-Homoserine <=> O-Phospho-L-homoserine. ATP + L-Homoserine <=> ADP + O-Phospho-L-homoserine (R01771, EC 2.7.1.39). Catalysed by homoserine kinase: EGCR1_01890.
- O-Phospho-L-homoserine <=> L-Threonine. O-Phospho-L-homoserine + H2O <=> L-Threonine + Orthophosphate (R01466, EC 4.2.3.1). Catalysed by threonine synthase: EGCR1_01885.
- L-Threonine <=> Glycine. L-Threonine <=> Glycine + Acetaldehyde (R00751, EC 4.1.2.48). Catalysed by threonine aldolase: EGCR1_09805.
- L-Homoserine <=> L-Aspartate 4-semialdehyde. L-Homoserine + NAD+ <=> L-Aspartate 4-semialdehyde + NADH + H+ (R01773, EC 1.1.1.3). Catalysed by homoserine dehydrogenase: EGCR1_01880.
- L-Homoserine <=> L-Aspartate 4-semialdehyde. L-Homoserine + NADP+ <=> L-Aspartate 4-semialdehyde + NADPH + H+ (R01775, EC 1.1.1.3). Catalysed by homoserine dehydrogenase: EGCR1_01880.
- L-Homoserine <=> O-Succinyl-L-homoserine. Succinyl-CoA + L-Homoserine <=> CoA + O-Succinyl-L-homoserine (R01777, EC 2.3.1.46). Catalysed by homoserine O-succinyltransferase/O-acetyltransferase: EGCR1_01900.
- L-Rhamnose <=> L-Rhamnulose (R02437, EC 5.3.1.14). Catalysed by L-rhamnose isomerase: rhaA (EGCR1_10560).
- L-Rhamnulose <=> L-Rhamnulose 1-phosphate. ATP + L-Rhamnulose <=> ADP + L-Rhamnulose 1-phosphate (R03014, EC 2.7.1.5). Catalysed by rhamnulokinase: rhaB (EGCR1_10565).
- L-Rhamnulose 1-phosphate <=> (S)-Lactaldehyde + Glycerone phosphate. L-Rhamnulose 1-phosphate <=> Glycerone phosphate + (S)-Lactaldehyde (R02263, EC 4.1.2.19). Catalysed by rhamnulose-1-phosphate aldolase: rhaD (EGCR1_10555), EGCR1_12790.
- (S)-Lactate <=> Pyruvate. (S)-Lactate + NAD+ <=> Pyruvate + NADH + H+ (R00703, EC 1.1.1.27). Catalysed by L-lactate dehydrogenase: EGCR1_02915, EGCR1_10985.
- (S)-Lactate <=> (S)-Malate. (S)-Malate <=> (S)-Lactate + CO2 (R11074, EC 4.1.1.101). Catalysed by malolactic enzyme: EGCR1_12540, EGCR1_14850.
- LL-2,6-Diaminoheptanedioate <=> meso-2,6-Diaminoheptanedioate (R02735, EC 5.1.1.7). Catalysed by diaminopimelate epimerase: EGCR1_14060.
- meso-2,6-Diaminoheptanedioate <=> L-Lysine. meso-2,6-Diaminoheptanedioate <=> L-Lysine + CO2 (R00451, EC 4.1.1.20). Catalysed by diaminopimelate decarboxylase: lysA (EGCR1_14055).
- Oxamate + Carbamoyl phosphate <=> Oxalureate. Carbamoyl phosphate + Oxamate <=> Orthophosphate + Oxalureate (R02937, EC 2.1.3.5). Catalysed by oxamate carbamoyltransferase subunit AllF: EGCR1_17825.
- L-Fuculose 1-phosphate <=> (S)-Lactaldehyde + Glycerone phosphate. L-Fuculose 1-phosphate <=> Glycerone phosphate + (S)-Lactaldehyde (R02262, EC 4.1.2.17). Catalysed by L-fuculose-phosphate aldolase: EGCR1_12840, EGCR1_13850, EGCR1_15235.
- D-Fructose <=> D-Fructose 1-phosphate. Protein N(pi)-phospho-L-histidine + D-Fructose <=> Protein histidine + D-Fructose 1-phosphate (R03232, EC 2.7.1.202). Catalysed by fructose PTS system EIIA component: EGCR1_00770, EGCR1_02350, EGCR1_11355, EGCR1_11895, EGCR1_11905, EGCR1_12175, EGCR1_15905; fructose PTS system EIIB component: EGCR1_00775, EGCR1_11350, EGCR1_11900; fructose PTS system EIIBC or EIIC component: EGCR1_00780, EGCR1_01010, EGCR1_06210, EGCR1_11345, EGCR1_11890, EGCR1_12180, EGCR1_15900.
- 2-Carboxy-2,5-dihydro-5-oxofuran-2-acetate <=> 2-Oxo-2,3-dihydrofuran-5-acetate. 2-Carboxy-2,5-dihydro-5-oxofuran-2-acetate <=> 2-Oxo-2,3-dihydrofuran-5-acetate + CO2 (R03470, EC 4.1.1.44). Catalysed by 4-carboxymuconolactone decarboxylase: EGCR1_15445.
- D-Allose 6-phosphate <=> D-Allulose 6-phosphate (R09030, EC 5.3.1.6). Catalysed by ribose 5-phosphate isomerase B: rpiB.
- D-Allulose 6-phosphate <=> D-Fructose 6-phosphate (R09031, EC 5.1.3.-). Catalysed by D-allulose-6-phosphate 3-epimerase: EGCR1_06890, EGCR1_11885.
- O-Phospho-L-serine <=> 3-Phosphonooxypyruvate. O-Phospho-L-serine + 2-Oxoglutarate <=> 3-Phosphonooxypyruvate + L-Glutamate (R04173, EC 2.6.1.52). Catalysed by phosphoserine aminotransferase: EGCR1_14385.
- 2,3,4,5-Tetrahydrodipicolinate <=> (2S,4S)-4-Hydroxy-2,3,4,5-tetrahydrodipicolinate. 2,3,4,5-Tetrahydrodipicolinate + NAD+ + H2O <=> (2S,4S)-4-Hydroxy-2,3,4,5-tetrahydrodipicolinate + NADH + H+ (R04198, EC 1.17.1.8). Catalysed by 4-hydroxy-tetrahydrodipicolinate reductase: EGCR1_09875, EGCR1_14015.
- 2,3,4,5-Tetrahydrodipicolinate <=> (2S,4S)-4-Hydroxy-2,3,4,5-tetrahydrodipicolinate. 2,3,4,5-Tetrahydrodipicolinate + NADP+ + H2O <=> (2S,4S)-4-Hydroxy-2,3,4,5-tetrahydrodipicolinate + NADPH + H+ (R04199, EC 1.17.1.8). Catalysed by 4-hydroxy-tetrahydrodipicolinate reductase: EGCR1_09875, EGCR1_14015.
- 2,3,4,5-Tetrahydrodipicolinate <=> N-Succinyl-2-L-amino-6-oxoheptanedioate. Succinyl-CoA + 2,3,4,5-Tetrahydrodipicolinate + H2O <=> CoA + N-Succinyl-2-L-amino-6-oxoheptanedioate (R04365, EC 2.3.1.117). Catalysed by 2,3,4,5-tetrahydropyridine-2,6-dicarboxylate N-succinyltransferase: dapD (EGCR1_18330).
- N-Succinyl-LL-2,6-diaminoheptanedioate <=> N-Succinyl-2-L-amino-6-oxoheptanedioate. N-Succinyl-LL-2,6-diaminoheptanedioate + 2-Oxoglutarate <=> N-Succinyl-2-L-amino-6-oxoheptanedioate + L-Glutamate (R04475, EC 2.6.1.17). Catalysed by acetylornithine/N-succinyldiaminopimelate aminotransferase: EGCR1_05395.
- 3-Sulfocatechol <=> 2-Hydroxymuconate. 3-Sulfocatechol + Oxygen + H2O <=> 2-Hydroxymuconate + Sulfite (R07795, EC 1.13.11.2). Catalysed by catechol 2,3-dioxygenase: EGCR1_08680, EGCR1_11625.
- Chloroacetaldehyde <=> Chloroacetic acid. Chloroacetaldehyde + NAD+ + H2O <=> Chloroacetic acid + NADH + H+ (R05286, EC 1.2.1.3). Catalysed by aldehyde dehydrogenase (NAD+): EGCR1_18020.
- Chloroacetic acid <=> Glycolate. Chloroacetic acid + H2O <=> Glycolate + Hydrochloric acid (R05287, EC 3.8.1.2). Catalysed by 2-haloacid dehalogenase: EGCR1_13420.
- trans-3-Chloro-2-propene-1-ol <=> trans-3-Chloroallyl aldehyde. trans-3-Chloro-2-propene-1-ol + NAD+ <=> trans-3-Chloroallyl aldehyde + NADH + H+ (R05233, EC 1.1.1.1). Catalysed by acetaldehyde dehydrogenase / alcohol dehydrogenase: EGCR1_13935, EGCR1_13950, EGCR1_18025.
- trans-3-Chloroallyl aldehyde <=> trans-3-Chloroacrylic acid. trans-3-Chloroallyl aldehyde + H2O <=> trans-3-Chloroacrylic acid + 2 H+ (R05237, EC 1.2.1.3). Catalysed by aldehyde dehydrogenase (NAD+): EGCR1_18020.
- cis-3-Chloro-2-propene-1-ol <=> cis-3-Chloroallyl aldehyde. cis-3-Chloro-2-propene-1-ol + NAD+ <=> cis-3-Chloroallyl aldehyde + NADH + H+ (R05234, EC 1.1.1.1). Catalysed by acetaldehyde dehydrogenase / alcohol dehydrogenase: EGCR1_13935, EGCR1_13950, EGCR1_18025.
- cis-3-Chloroallyl aldehyde <=> cis-3-Chloroacrylic acid. cis-3-Chloroallyl aldehyde + H2O <=> cis-3-Chloroacrylic acid + 2 H+ (R05238, EC 1.2.1.3). Catalysed by aldehyde dehydrogenase (NAD+): EGCR1_18020.
- 3-Vinylcatechol <=> 2-Hydroxy-6-oxoocta-2,4,7-trienoate. 3-Vinylcatechol + Oxygen <=> 2-Hydroxy-6-oxoocta-2,4,7-trienoate (R05404, EC 1.13.11.2). Catalysed by catechol 2,3-dioxygenase: EGCR1_08680, EGCR1_11625.
- 4-Chlorocatechol <=> 5-Chloro-2-hydroxymuconic semialdehyde. 4-Chlorocatechol + Oxygen <=> 5-Chloro-2-hydroxymuconic semialdehyde (R05406, EC 1.13.11.2). Catalysed by catechol 2,3-dioxygenase: EGCR1_08680, EGCR1_11625.
- D-Mannonate <=> 2-Dehydro-3-deoxy-D-gluconate. D-Mannonate <=> 2-Dehydro-3-deoxy-D-gluconate + H2O (R05606, EC 4.2.1.8). Catalysed by mannonate dehydratase: uxuA (EGCR1_03290); mannonate dehydratase: EGCR1_09375.
- 1-Hydroxymethylnaphthalene <=> 1-Naphthaldehyde. 1-Hydroxymethylnaphthalene + NAD+ <=> 1-Naphthaldehyde + NADH + H+ (R06917, EC 1.1.1.1). Catalysed by acetaldehyde dehydrogenase / alcohol dehydrogenase: EGCR1_13935, EGCR1_13950, EGCR1_18025.
- (2-Naphthyl)methanol <=> 2-Naphthaldehyde. (2-Naphthyl)methanol + NAD+ <=> 2-Naphthaldehyde + NADH + H+ (R06927, EC 1.1.1.1). Catalysed by acetaldehyde dehydrogenase / alcohol dehydrogenase: EGCR1_13935, EGCR1_13950, EGCR1_18025.
- 2-Phenylacetamide <=> Phenylacetic acid. 2-Phenylacetamide + H2O <=> Phenylacetic acid + Ammonia (R02540, EC 3.5.1.4). Catalysed by amidase: EGCR1_03455.
- Phenylacetonitrile <=> Phenylacetic acid. Phenylacetonitrile + 2 H2O <=> Phenylacetic acid + Ammonia (R07855, EC 3.5.5.1). Catalysed by nitrilase: EGCR1_17400.
- 3-Hydroxy-5-oxohexanoate <=> 3-Hydroxy-5-oxohexanoyl-CoA. 3-Hydroxy-5-oxohexanoate + Acetyl-CoA <=> 3-Hydroxy-5-oxohexanoyl-CoA + Acetate (R07832, EC 2.8.3.8). Catalysed by acetate CoA/acetoacetate CoA-transferase alpha subunit: EGCR1_13020; acetate CoA/acetoacetate CoA-transferase beta subunit: EGCR1_13015.
- Benzonitrile <=> Benzoate. Benzonitrile + 2 H2O <=> Benzoate + Ammonia (R05591, EC 3.5.5.1). Catalysed by nitrilase: EGCR1_17400.
- Benzamide <=> Benzoate. Benzamide + H2O <=> Benzoate + Ammonia (R05590, EC 3.5.1.4). Catalysed by amidase: EGCR1_03455.
- 1D-chiro-Inositol <=> 1-Keto-D-chiro-inositol. 1D-chiro-Inositol + NAD+ <=> 1-Keto-D-chiro-inositol + NADH + H+ (R09951, EC 1.1.1.369). Catalysed by myo-inositol 2-dehydrogenase / D-chiro-inositol 1-dehydrogenase: EGCR1_01015.
- scyllo-Inositol <=> 2,4,6/3,5-Pentahydroxycyclohexanone. scyllo-Inositol + NADP+ <=> 2,4,6/3,5-Pentahydroxycyclohexanone + NADPH + H+ (R09954, EC 1.1.1.-). Catalysed by scyllo-inositol 2-dehydrogenase (NADP+): EGCR1_15480.
- 2-Amino-2-deoxy-D-gluconate <=> D-Glucosaminate-6-phosphate. 2-Amino-2-deoxy-D-gluconate + Protein N(pi)-phospho-L-histidine <=> D-Glucosaminate-6-phosphate + Protein histidine (R10407, EC 2.7.1.203). Catalysed by D-glucosaminate PTS system EIIA component: EGCR1_00400; D-glucosaminate PTS system EIIB component: EGCR1_00405, EGCR1_06920; D-glucosaminate PTS system EIIC component: EGCR1_00410, EGCR1_03265, EGCR1_06915; D-glucosaminate PTS system EIID component: EGCR1_00415, EGCR1_03210, EGCR1_03270.

Name of this pathway: Microbial metabolism in diverse environments - Enterococcus gilvus
KEGG pathway egv01120

[Modules complete in this genome]
- Formaldehyde assimilation, ribulose monophosphate pathway (M00345)
- Pentose phosphate pathway (Pentose phosphate cycle) (M00004)
- Pentose phosphate pathway, oxidative phase, glucose-6P => ribulose-5P (M00006)
- Pentose phosphate pathway, non-oxidative phase, fructose-6P => ribose-5P (M00007)
- Ascorbate degradation, ascorbate => D-xylulose-5P (M00550)
- Phosphate acetyltransferase-acetate kinase pathway, acetyl-CoA => acetate (M00579)
- Pentose phosphate pathway, archaea, fructose-6P => ribose-5P (M00580)

[Related pathways]
- Glycolysis / Gluconeogenesis; Citrate cycle (TCA cycle); Pentose phosphate pathway; Fructose and mannose metabolism; Ascorbate and aldarate metabolism; Purine metabolism; Glycine, serine and threonine metabolism; Lysine biosynthesis; Lysine degradation; Tyrosine metabolism; Phenylalanine metabolism; Chlorocyclohexane and chlorobenzene degradation; Benzoate degradation; Inositol phosphate metabolism; Pyruvate metabolism; Xylene degradation; Chloroalkane and chloroalkene degradation; Naphthalene degradation; Aminobenzoate degradation; Glyoxylate and dicarboxylate metabolism; Styrene degradation; Methane metabolism; Carbon fixation by Calvin cycle; Other carbon fixation pathways; Vitamin B6 metabolism; Nicotinate and nicotinamide metabolism; Nitrogen metabolism; Sulfur metabolism
